One subsystem of bin24.fa_assembly.RAST.mdl (vicru93/Community-scale-metabolic-modelling-in-AD), a genome-scale metabolic model of an organism or community that the file does not name: 3 reactions and 8 genes.
The model file names no subsystems; reactions are grouped by the subsystem or pathway that their identifiers have in BiGG, VMH, KEGG or MetaCyc, so a group may be only a fragment of its pathway.

1. 2-oxoglutarate:ferredoxin oxidoreductase (decarboxylating), EC 1.2.7.3
   CoA + 2-Oxoglutarate + 2 Oxidizedferredoxin => CO2 + H+ + Succinyl-CoA + 2 Reducedferredoxin  (cytosol)
   Genes: bin24.fa_assembly.RAST.CDS.506 and bin24.fa_assembly.RAST.CDS.193 and bin24.fa_assembly.RAST.CDS.196 and bin24.fa_assembly.RAST.CDS.195 and bin24.fa_assembly.RAST.CDS.507 and bin24.fa_assembly.RAST.CDS.194

2. succinyl-CoA:enzyme N6-(dihydrolipoyl)lysine S-succinyltransferase, EC 2.3.1.61
   Succinyl-CoA + Dihydrolipoamide <=> CoA + S-Succinyldihydrolipoamide  (cytosol)
   Genes: bin24.fa_assembly.RAST.CDS.999 and bin24.fa_assembly.RAST.CDS.999_mRNA

3. Succinate:CoA ligase (IDP-forming), EC 6.2.1.4
   CoA + Succinate + ITP => Phosphate + Succinyl-CoA + IDP  (cytosol)

Genes: bin24.fa_assembly.RAST.CDS.999, bin24.fa_assembly.RAST.CDS.999_mRNA, bin24.fa_assembly.RAST.CDS.506, bin24.fa_assembly.RAST.CDS.193, bin24.fa_assembly.RAST.CDS.196, bin24.fa_assembly.RAST.CDS.195, bin24.fa_assembly.RAST.CDS.507, bin24.fa_assembly.RAST.CDS.194

Subsystem: Citrate cycle (TCA cycle)